SGB_021 (petemeng/metagenomics-best-practices): dTDP-L-rhamnose biosynthesis
Organism: an organism or community that the file does not name
6 reactions and 2 genes.

1. alpha-D-Glucose 1-phosphate 1,6-phosphomutase, EC 5.4.2.2
   Glucose-1-phosphate <-> D-glucose-6-phosphate  (cytosol)
   Genes: SGB_021__k141_21023_1
   KEGG R08639; MetaNetX MNXR102548

2. D-Ribose 1,5-phosphomutase, EC 5.4.2.2
   Ribose 1-phosphate <-> ribose-5-phosphate  (cytosol)
   Genes: SGB_021__k141_21023_1
   MetaNetX MNXR106810

3. dTDPglucose 4,6-hydro-lyase, EC 4.2.1.46
   dTDPglucose -> H2O + dTDP-4-oxo-6-deoxy-D-glucose  (cytosol)
   Genes: SGB_021__k141_14544_7
   KEGG R06513; MetaNetX MNXR104761

4. alpha-D-Hexose 1-phosphate 1,6-phosphomutase, EC 5.4.2.2
   alpha-D-Hexose 1-phosphate <-> alpha-D-Hexose 6-phosphate  (cytosol)
   Genes: SGB_021__k141_21023_1
   KEGG R03319; MetaNetX MNXR108091

5. alpha-D-glucose 1,6-phosphomutase, EC 5.4.2.2
   Glucose-1-phosphate <-> beta-D-Glucose 6-phosphate  (cytosol)
   Genes: SGB_021__k141_21023_1

6. D-Ribose 1,5-phosphomutase, EC 5.4.2.2
   Ribose 1-phosphate <-> alpha-D-Ribose 5-phosphate  (cytosol)
   Genes: SGB_021__k141_21023_1